One subsystem of iECDH10B_1368 (pascalaldo/bigg_models_data), a genome-scale metabolic model of an organism or community that the file does not name: 15 reactions and 10 genes.

1. murein polymerizing transglycosylase
   2 Undecaprenyl-diphospho-N-acetylmuramoyl-(N-acetylglucosamine)-L-ala-D-glu-meso-2,6-diaminopimeloyl-D-ala-D-ala [cytosol] -> 2 H+ [cytosol] + two linked disacharide pentapeptide murein units (uncrosslinked, middle of chain) [periplasm] + 2 Undecaprenyl diphosphate [cytosol]
   Genes: (ECDH10B_3571 and ECDH10B_1140) or (ECDH10B_0129 and ECDH10B_1140) or (ECDH10B_1140 and ECDH10B_2685)

2. murein crosslinking transpeptidase 1A:(A2pm->D-ala) (periplasm)
   two linked disacharide pentapeptide murein units (uncrosslinked, middle of chain) -> two disacharide linked murein units, pentapeptide crosslinked tetrapeptide (A2pm->D-ala) (middle of chain) + D-Alanine  (periplasm)
   Genes: ECDH10B_0066 or ECDH10B_0596 or ECDH10B_0129 or ECDH10B_3571

3. murein D,D-carboxypeptidase (murein5px4p) (periplasm), EC 3.4.16.4
   two disacharide linked murein units, pentapeptide crosslinked tetrapeptide (A2pm->D-ala) (middle of chain) + H2O -> two disacharide linked murein units, tetrapeptide corsslinked tetrapeptide (A2pm->D-ala) (middle of chain) + D-Alanine  (periplasm)
   Genes: ECDH10B_0593 or ECDH10B_3356 or ECDH10B_0908 or ECDH10B_2157

4. murein L,D-carboxypeptidase (murein5px4p) (periplasm), EC 3.4.17.13
   two disacharide linked murein units, pentapeptide crosslinked tetrapeptide (A2pm->D-ala) (middle of chain) + H2O -> D-Alanyl-D-alanine + two disacharide linked murein units, tripeptide crosslinked tetrapeptide (A2pm->D-ala) (middle of chain)  (periplasm)

5. murein crosslinking transpeptidase 1B:(A2pm->A2pm) (periplasm)
   two linked disacharide pentapeptide murein units (uncrosslinked, middle of chain) -> two disacharide linked murein units, pentapeptide corsslinked tripeptide (A2pm->A2pm) (middle of chain) + D-Alanyl-D-alanine  (periplasm)
   Genes: ECDH10B_0129 or ECDH10B_3571

6. murein L,D-carboxypeptidase (murein5px3p) (periplasm), EC 3.4.17.13
   two disacharide linked murein units, pentapeptide corsslinked tripeptide (A2pm->A2pm) (middle of chain) + H2O -> D-Alanyl-D-alanine + two disacharide linked murein units, tripeptide crosslinked tripeptide (A2pm->A2pm) (middle of chain)  (periplasm)

7. murein D,D-carboxypeptidase (murein5p5p) (periplasm), EC 3.4.16.4
   H2O + two linked disacharide pentapeptide murein units (uncrosslinked, middle of chain) -> D-Alanine + two linked disacharide pentapeptide and tetrapeptide murein units (uncrosslinked, middle of chain)  (periplasm)
   Genes: ECDH10B_0593 or ECDH10B_3356 or ECDH10B_0908 or ECDH10B_2157

8. murein D,D-carboxypeptidase (murein5p4p) (periplasm), EC 3.4.16.4
   H2O + two linked disacharide pentapeptide and tetrapeptide murein units (uncrosslinked, middle of chain) -> D-Alanine + two linked disacharide tetrapeptide murein units (uncrosslinked, middle of chain)  (periplasm)
   Genes: ECDH10B_0593 or ECDH10B_3356 or ECDH10B_0908 or ECDH10B_2157

9. murein L,D-carboxypeptidase (murein4p4p) (periplasm), EC 3.4.17.13
   two linked disacharide tetrapeptide murein units (uncrosslinked, middle of chain) + H2O -> D-Alanine + two linked disacharide tetrapeptide and tripeptide murein units (uncrosslinked, middle of chain)  (periplasm)

10. murein L,D-carboxypeptidase (murein4p3p) (periplasm), EC 3.4.17.13
   two linked disacharide tetrapeptide and tripeptide murein units (uncrosslinked, middle of chain) + H2O -> D-Alanine + two linked disacharide tripeptide murein units (uncrosslinked, middle of chain)  (periplasm)

11. murein L,D-carboxypeptidase (murein5p5p) (periplasm), EC 3.4.17.13
   two linked disacharide pentapeptide murein units (uncrosslinked, middle of chain) + H2O -> D-Alanyl-D-alanine + two linked disacharide pentapeptide and tripeptide murein units (uncrosslinked, middle of chain)  (periplasm)

12. murein D,D-carboxypeptidase (murein5p3p) (periplasm), EC 3.4.16.4
   H2O + two linked disacharide pentapeptide and tripeptide murein units (uncrosslinked, middle of chain) -> D-Alanine + two linked disacharide tetrapeptide and tripeptide murein units (uncrosslinked, middle of chain)  (periplasm)
   Genes: ECDH10B_0593 or ECDH10B_3356 or ECDH10B_0908 or ECDH10B_2157

13. murein polymerizing transglycosylase 2 (three linked units)
   Undecaprenyl-diphospho-N-acetylmuramoyl-(N-acetylglucosamine)-L-ala-D-glu-meso-2,6-diaminopimeloyl-D-ala-D-ala [cytosol] + two linked disacharide pentapeptide murein units (uncrosslinked, middle of chain) [periplasm] -> H+ [cytosol] + three linked disacharide pentapeptide murein units (uncrosslinked, middle of chain) [periplasm] + Undecaprenyl diphosphate [cytosol]
   Genes: (ECDH10B_3571 and ECDH10B_1140) or (ECDH10B_0129 and ECDH10B_1140) or (ECDH10B_1140 and ECDH10B_2685)

14. murein crosslinking transpeptidase 1A:(A2pm->D-ala) (periplasm)
   three linked disacharide pentapeptide murein units (uncrosslinked, middle of chain) -> three disacharide linked murein units (pentapeptide crosslinked tetrapeptide (A2pm->D-ala) tetrapeptide corsslinked tetrapeptide (A2pm->D-ala)) (middle of chain) + 2 D-Alanine  (periplasm)
   Genes: ECDH10B_0066 or ECDH10B_0596 or ECDH10B_3571 or ECDH10B_0129

15. murein D,D-carboxypeptidase (murein5px4px4p) (periplasm), EC 3.4.16.4
   three disacharide linked murein units (pentapeptide crosslinked tetrapeptide (A2pm->D-ala) tetrapeptide corsslinked tetrapeptide (A2pm->D-ala)) (middle of chain) + H2O -> D-Alanine + three disacharide linked murein units (tetrapeptide crosslinked tetrapeptide (A2pm->D-ala) & tetrapeptide corsslinked tetrapeptide (A2pm->D-ala)) (middle of chain)  (periplasm)
   Genes: ECDH10B_0593 or ECDH10B_3356 or ECDH10B_0908 or ECDH10B_2157

Subsystem: Murein Biosynthesis